Megasphaera_elsdenii (ChildrenGutMicrobialGEMs): genome-scale metabolic model of Megasphaera elsdenii

The model has 1064 reactions, 1017 metabolites and 0 genes. Metabolites by compartment: cyrosol 914, extracellular 103.

Subsystems (reactions, genes):
- Reactions with no subsystem: 411, 0
- Exchange and demand reactions: 109, 0
- Purine metabolism: 47, 0
- Porphyrin and chlorophyll metabolism: 43, 0
- Pyrimidine metabolism: 42, 0
- Arginine and proline metabolism: 20, 0
- Lipopolysaccharide biosynthesis: 18, 0
- Phenylalanine, tyrosine and tryptophan biosynthesis: 18, 0
- Fatty acid biosynthesis: 18, 0
- Glycolysis / Gluconeogenesis: 17, 0
- Glycine, serine and threonine metabolism: 16, 0
- Folate biosynthesis: 15, 0
- Cysteine and methionine metabolism: 14, 0
- Nicotinate and nicotinamide metabolism: 13, 0
- Alanine, aspartate and glutamate metabolism: 12, 0
- Terpenoid backbone biosynthesis: 12, 0
- Fatty acid elongation: 12, 0
- Ubiquinone and other terpenoid-quinone biosynthesis: 12, 0
- Amino sugar and nucleotide sugar metabolism: 11, 0
- Pentose phosphate pathway: 11, 0
- Pantothenate and CoA biosynthesis: 11, 0
- Histidine metabolism: 10, 0
- Riboflavin metabolism: 9, 0
- Valine, leucine and isoleucine biosynthesis: 9, 0
- One carbon pool by folate: 9, 0
- Glyoxylate and dicarboxylate metabolism: 9, 0
- Pentose and glucuronate interconversions: 8, 0
- Tryptophan metabolism: 8, 0
- Vitamin B6 metabolism: 7, 0
- Lysine biosynthesis: 7, 0
- Butanoate metabolism: 7, 0
- Pyruvate metabolism: 7, 0
- Valine, leucine and isoleucine degradation: 6, 0
- Thiamine metabolism: 6, 0
- Streptomycin biosynthesis: 5, 0
- Glycerolipid metabolism: 5, 0
- Peptidoglycan biosynthesis: 5, 0
- Lysine degradation: 4, 0
- Fructose and mannose metabolism: 4, 0
- Galactose metabolism: 4, 0
- Glycerophospholipid metabolism: 4, 0
- Propanoate metabolism: 4, 0
- Nitrogen metabolism: 4, 0
- D-Glutamine and D-glutamate metabolism: 3, 0
- Methane metabolism: 3, 0
- Citrate cycle (TCA cycle): 3, 0
- Taurine and hypotaurine metabolism: 2, 0
- Benzoate degradation: 2, 0
- Aminobenzoate degradation: 2, 0
- D-Alanine metabolism: 2, 0
- beta-Alanine metabolism: 2, 0
- Glutathione metabolism: 2, 0
- Carbon fixation in photosynthetic organisms: 2, 0
- Fatty acid degradation: 2, 0
- Starch and sucrose metabolism: 2, 0
- Biotin metabolism: 2, 0
- Phenylalanine metabolism: 2, 0
- Naphthalene degradation: 1, 0
- Synthesis and degradation of ketone bodies: 1, 0
- Xylene degradation: 1, 0
- Selenocompound metabolism: 1, 0
- Sulfur metabolism: 1, 0
- Cyanoamino acid metabolism: 1, 0
- Carbon fixation pathways in prokaryotes: 1, 0
- Styrene degradation: 1, 0
- Tropane, piperidine and pyridine alkaloid biosynthesis: 1, 0
- Toluene degradation: 1, 0

Biomass reaction GramNegativeBiomass auto biomass: 0.211073 L-Threonine + 0.50987 Glycine + 40.1102 ATP + 0.00309647 CoA + 0.246697 L-Arginine + 0.00309647 NAD + 0.0151291 TTP + 0.127801 L-Methionine + 35.5403 H2O + 0.427934 L-Alanine + 0.00309647 ACP + 0.00309647 Pyridoxal phosphate + 0.352233 L-Valine + 0.00309647 NADP + 0.00309647 Mg + 0.00309647 Menaquinone 8 + 0.135407 GTP + 0.00309647 Riboflavin + 0.219088 L-Glutamate + 0.200831 L-Aspartate + 0.179456 L-Serine + 0.0841036 CTP + 0.184355 L-Proline + 0.0250106 Bactoprenyl diphosphate + 0.0250106 Peptidoglycan polymer (n subunits) + 0.0761465 L-Cysteine + 0.00309647 Sulfate + 0.00309647 Putrescine + 0.00309647 Spermidine + 0.219088 L-Glutamine + 0.0151291 dATP + 0.00309647 GSH + 0.00309647 2-Demethylmenaquinone 8 + 0.375389 L-Leucine + 0.120677 L-Tyrosine + 0.285438 L-Lysine + 0.00309647 Tetrahydrofolate + 0.00309647 K+ + 0.00309647 Ubiquinone-8 + 0.00309647 S-Adenosyl-L-methionine + Protein biosynthesis + 0.00309647 5-Methyltetrahydrofolate + 0.00309647 10-Formyltetrahydrofolate + 0.0908319 UTP + DNA replication + 0.00309647 Co2+ + 0.200831 L-Asparagine + 0.00309647 FAD + 0.0472019 L-Tryptophan + 0.00309647 Calomide + 0.00309647 TPP + RNA transcription + 0.241799 L-Isoleucine + 0.154519 L-Phenylalanine + 0.010648 Dianteisoheptadecanoylphosphatidylethanolamine + 0.0169113 dGTP + 0.0792636 L-Histidine + 0.00309647 Fe2+ + 0.00309647 fe3 + 0.0169113 dCTP + 0.00309647 Cl- + 0.010648 Diisoheptadecanoylphosphatidylethanolamine + 0.010648 phosphatidylethanolamine dioctadecanoyl + 0.00309647 Zn2+ + 0.00309647 Cu2+ + 0.010648 Dianteisoheptadecanoylphosphatidylglycerol + 0.010648 Diisoheptadecanoylphosphatidylglycerol + 0.0250106 core oligosaccharide lipid A + 0.00309647 Siroheme + 0.010648 Stearoylcardiolipin (B. subtilis) + 0.00309647 Mn2+ + 0.010648 Phosphatidylglycerol dioctadecanoyl + 0.010648 Isoheptadecanoylcardiolipin (B. subtilis) + 0.00309647 Ca2+ + 0.010648 Anteisoheptadecanoylcardiolipin (B. subtilis) + 0.00309647 Heme => 0.484599 PPi + 40 H+ + 40 ADP + 39.9969 Phosphate + 0.0250106 Peptidoglycan polymer (n-1 subunits) + 0.00309647 Dimethylbenzimidazole + 0.00309647 apo-ACP + 0.00309647 Cobinamide + Biomass